One subsystem of AGORA 1.03 Arcobacter butzleri RM4018, a genome-scale metabolic model of Arcobacter butzleri RM4018: 108 reactions and 6 genes.

- H+ + NADH + trans-Dec-2-enoyl-[acyl-carrier protein] → Decanoyl-ACP (n-C10:0ACP) + NAD+ in the cytosol. enoyl-[acyl-carrier-protein] reductase (NADH) (n-C10:0) (EC 2.3.1.-), encoded by g.1095.peg.1783.
- Decanoyl-ACP (n-C10:0ACP) + H+ + Malonyl-[acyl-carrier protein] → 3-Oxododecanoyl-[acyl-carrier protein] + acyl carrier protein + CO2 in the cytosol. 3-oxoacyl-[acyl-carrier-protein] synthase (n-C12:0) (EC 2.3.1.86), encoded by g.1095.peg.1175 and g.1095.peg.1986.
- 3-Oxododecanoyl-[acyl-carrier protein] + H+ + NADPH ⇌ (R)-3-Hydroxydodecanoyl-[acyl-carrier protein] + NADP+ in the cytosol. 3-oxoacyl-[acyl-carrier-protein] reductase (n-C12:0) (EC 1.1.1.100, 2.3.1.-, 2.3.1.85), encoded by g.1095.peg.1240 or g.1095.peg.2014.
- acyl carrier protein + ATP + laurate → AMP + Dodecanoyl-ACP (n-C12:0ACP) + Diphosphate in the cytosol. acyl-[acyl-carrier-protein] synthetase  (n-C12:0) (EC 6.2.1.), no gene assigned.
- Dodecanoyl-ACP (n-C12:0ACP) + H+ + Malonyl-[acyl-carrier protein] → 3-Oxotetradecanoyl-[acyl-carrier protein] + acyl carrier protein + CO2 in the cytosol. 3-oxoacyl-[acyl-carrier-protein] synthase (n-C14:0) (EC 2.3.1.86), encoded by g.1095.peg.1986 and g.1095.peg.1175.
- 3-Oxotetradecanoyl-[acyl-carrier protein] + H+ + NADPH ⇌ (R)-3-Hydroxytetradecanoyl-[acyl-carrier protein] + NADP+ in the cytosol. 3-oxoacyl-[acyl-carrier-protein] reductase (n-C14:0) (EC 1.1.1.100, 2.3.1.-, 2.3.1.85), encoded by g.1095.peg.2014 or g.1095.peg.1240.
- acyl carrier protein + CO2 + H2O + Myristoyl-ACP (n-C14:0ACP) + 2 NADP+ → Dodecanoyl-ACP (n-C12:0ACP) + 3 H+ + Malonyl-[acyl-carrier protein] + 2 NADPH in the cytosol. Fatty-acyl-ACP synthase (n-C14:0ACP), reversed, encoded by unknown gene.
- H+ + Malonyl-[acyl-carrier protein] + Octanoyl-ACP (n-C8:0ACP) → 3-Oxodecanoyl-[acyl-carrier protein] + acyl carrier protein + CO2 in the cytosol. 3-oxoacyl-[acyl-carrier-protein] synthase (n-C10:0) (EC 2.3.1.86), encoded by g.1095.peg.1175 and g.1095.peg.1986.
- 3-Oxodecanoyl-[acyl-carrier protein] + H+ + NADPH ⇌ (R)-3-Hydroxydecanoyl-[acyl-carrier protein] + NADP+ in the cytosol. 3-oxoacyl-[acyl-carrier-protein] reductase (n-C10:0) (EC 1.1.1.100, 2.3.1.-, 2.3.1.85), encoded by g.1095.peg.2014 or g.1095.peg.1240.
- 10-methyl-undecanoyl-ACP + H+ + Malonyl-[acyl-carrier protein] → 12-methyl-3-oxo-tridecanoyl-ACP + acyl carrier protein + CO2 in the cytosol. 10-methyl-undecanoyl-ACPmalonyl-[acyl-carrier-protein] C-acyltransferase (decarboxylating), encoded by g.1095.peg.1175 and g.1095.peg.1986.
- 12-methyl-3-oxo-tridecanoyl-ACP + H+ + NADPH ⇌ 12-methyl-3-hydroxy-tridecanoyl-ACP + NADP+ in the cytosol. 12-methyl-3-oxo-tridecanoyl-ACPNADP+ oxidoreductase, encoded by g.1095.peg.2014 or g.1095.peg.1240.
- 10-methyl-dodecanoyl-ACP + H+ + Malonyl-[acyl-carrier protein] → 12-methyl-3-oxo-tetra-decanoyl-ACP + acyl carrier protein + CO2 in the cytosol. 10-methyl-dodecanoyl-ACPmalonyl-[acyl-carrier-protein] C-acyltransferase (decarboxylating), encoded by g.1095.peg.1986 and g.1095.peg.1175.
- 12-methyl-3-oxo-tetra-decanoyl-ACP + H+ + NADPH ⇌ 12-methyl-3-hydroxy-tetra-decanoyl-ACP + NADP+ in the cytosol. 12-methyl-3-oxo-tetra-decanoyl-ACPNADP+ oxidoreductase, encoded by g.1095.peg.2014 or g.1095.peg.1240.
- 12-methyl-3-hydroxy-tetra-decanoyl-ACP → 12-methyl-trans-tetra-dec-2-enoyl-ACP + H2O in the cytosol. 12-methyl-3-hydroxy-tetra-decanoyl-ACP hydro-lyase, encoded by unknown gene.
- 12-methyl-trans-tetra-dec-2-enoyl-ACP + H+ + NADH → 12-methyl-tetra-decanoyl-ACP + NAD+ in the cytosol. 12-methyl-trans-tetra-dec-2-enoyl-ACPNAD+ oxidoreductase (A-specific), encoded by g.1095.peg.1783.
- 12-methyl-tetra-decanoyl-ACP + H+ + Malonyl-[acyl-carrier protein] → 14-methyl-3-oxo-hexa-decanoyl-ACP + acyl carrier protein + CO2 in the cytosol. 12-methyl-tetra-decanoyl-ACPmalonyl-[acyl-carrier-protein] C-acyltransferase (decarboxylating), encoded by g.1095.peg.1175 and g.1095.peg.1986.
- 14-methyl-3-oxo-hexa-decanoyl-ACP + H+ + NADPH ⇌ 14-methyl-3-hydroxy-hexa-decanoyl-ACP + NADP+ in the cytosol. 14-methyl-3-oxo-hexa-decanoyl-ACPNADP+ oxidoreductase, encoded by g.1095.peg.1240 or g.1095.peg.2014.
- 14-methyl-3-hydroxy-hexa-decanoyl-ACP → 14-methyl-trans-hexa-dec-2-enoyl-ACP + H2O in the cytosol. 14-methyl-3-hydroxy-hexa-decanoyl-ACP hydro-lyase, encoded by unknown gene.
- 14-methyl-trans-hexa-dec-2-enoyl-ACP + H+ + NADH → 14-methyl-hexa-decanoyl-ACP + NAD+ in the cytosol. 14-methyl-trans-hexa-dec-2-enoyl-ACPNAD+ oxidoreductase (A-specific), encoded by g.1095.peg.1783.
- 11-methyl-dodecanoyl-ACP + H+ + Malonyl-[acyl-carrier protein] → 13-methyl-3-oxo-tetra-decanoyl-ACP + acyl carrier protein + CO2 in the cytosol. 11-methyl-dodecanoyl-ACPmalonyl-[acyl-carrier-protein] C-acyltransferase (decarboxylating), encoded by g.1095.peg.1175 and g.1095.peg.1986.
- 13-methyl-3-oxo-tetra-decanoyl-ACP + H+ + NADPH ⇌ 13-methyl-3-hydroxy-tetra-decanoyl-ACP + NADP+ in the cytosol. 13-methyl-3-oxo-tetra-decanoyl-ACPNADP+ oxidoreductase, encoded by g.1095.peg.1240 or g.1095.peg.2014.
- 13-methyl-3-hydroxy-tetra-decanoyl-ACP → 13-methyl-trans-tetra-dec-2-enoyl-ACP + H2O in the cytosol. 13-methyl-3-hydroxy-tetra-decanoyl-ACP hydro-lyase, encoded by unknown gene.
- 13-methyl-trans-tetra-dec-2-enoyl-ACP + H+ + NADH → 13-methyl-tetra-decanoyl-ACP + NAD+ in the cytosol. 13-methyl-trans-tetra-dec-2-enoyl-ACPNAD+ oxidoreductase (A-specific), encoded by g.1095.peg.1783.
- 13-methyl-tetra-decanoyl-ACP + H+ + Malonyl-[acyl-carrier protein] → 15-methyl-3-oxo-hexa-decanoyl-ACP + acyl carrier protein + CO2 in the cytosol. 13-methyl-tetra-decanoyl-ACPmalonyl-[acyl-carrier-protein] C-acyltransferase (decarboxylating), encoded by g.1095.peg.1986 and g.1095.peg.1175.
- 15-methyl-3-oxo-hexa-decanoyl-ACP + H+ + NADPH ⇌ 15-methyl-3-hydroxy-hexa-decanoyl-ACP + NADP+ in the cytosol. 15-methyl-3-oxo-hexa-decanoyl-ACPNADP+ oxidoreductase, encoded by g.1095.peg.2014 or g.1095.peg.1240.
- 15-methyl-3-hydroxy-hexa-decanoyl-ACP → 15-methyl-trans-hexa-dec-2-enoyl-ACP + H2O in the cytosol. 15-methyl-3-hydroxy-hexa-decanoyl-ACP hydro-lyase, encoded by unknown gene.
- 15-methyl-trans-hexa-dec-2-enoyl-ACP + H+ + NADH → 15-methyl-hexa-decanoyl-ACP + NAD+ in the cytosol. 15-methyl-trans-hexa-dec-2-enoyl-ACPNAD+ oxidoreductase (A-specific), encoded by g.1095.peg.1783.
- 12-methyl-tridecanoyl-ACP + H+ + Malonyl-[acyl-carrier protein] → 14-methyl-3-oxo-pentadecanoyl-ACP + acyl carrier protein + CO2 in the cytosol. 12-methyl-tridecanoyl-ACPmalonyl-[acyl-carrier-protein] C-acyltransferase (decarboxylating), encoded by g.1095.peg.1986 and g.1095.peg.1175.
- 14-methyl-3-oxo-pentadecanoyl-ACP + H+ + NADPH ⇌ 14-methyl-3-hydroxy-pentadecanoyl-ACP + NADP+ in the cytosol. 14-methyl-3-oxo-pentadecanoyl-ACPNADP+ oxidoreductase, encoded by g.1095.peg.1240 or g.1095.peg.2014.
- H+ + Malonyl-[acyl-carrier protein] + Myristoyl-ACP (n-C14:0ACP) → 3-Oxohexadecanoyl-[acyl-carrier protein] + acyl carrier protein + CO2 in the cytosol. 3-oxoacyl-[acyl-carrier-protein] synthase (n-C16:0) (EC 2.3.1.86), encoded by g.1095.peg.1986 and g.1095.peg.1175.
- 3-Oxohexadecanoyl-[acyl-carrier protein] + H+ + NADPH ⇌ R-3-hydroxypalmitoyl-[acyl-carrier protein] + NADP+ in the cytosol. 3-oxoacyl-[acyl-carrier-protein] reductase (n-C16:0) (EC 1.1.1.100, 2.3.1.-, 2.3.1.85), encoded by g.1095.peg.1240 or g.1095.peg.2014.
- H+ + Malonyl-[acyl-carrier protein] + Palmitoyl-ACP (n-C16:0ACP) → 3-Oxooctadecanoyl-[acyl-carrier protein] + acyl carrier protein + CO2 in the cytosol. 3-oxoacyl-[acyl-carrier-protein] synthase (n-C18:0) (EC 2.3.1.41), encoded by g.1095.peg.1986 and g.1095.peg.1175.
- 3-Oxooctadecanoyl-[acyl-carrier protein] + H+ + NADPH ⇌ (R)-3-Hydroxyoctadecanoyl-[acyl-carrier protein] + NADP+ in the cytosol. 3-oxoacyl-[acyl-carrier-protein] reductase (n-C18:0) (EC 1.1.1.100), encoded by g.1095.peg.1240 or g.1095.peg.2014.
- 2-methylpropionyl-ACP,isobutyryl-ACP + H+ + Malonyl-[acyl-carrier protein] → 4-methyl-3-oxo-pentanoyl-ACP + acyl carrier protein + CO2 in the cytosol. 2-methylpropionyl-ACPmalonyl-[acyl-carrier-protein] C-acyltransferase (decarboxylating), encoded by g.1095.peg.1175 and g.1095.peg.1986.
- 4-methyl-3-oxo-pentanoyl-ACP + H+ + NADPH ⇌ 4-methyl-3-hydroxy-pentanoyl-ACP + NADP+ in the cytosol. 4-methyl-3-oxo-pentanoyl-ACPNADP+ oxidoreductase, encoded by g.1095.peg.1240 or g.1095.peg.2014.
- 3-methylbutanoyl-ACP,isovaleryl-ACP + H+ + Malonyl-[acyl-carrier protein] → 5-methyl-3-oxo-hexanoyl-ACP + acyl carrier protein + CO2 in the cytosol. 3-methylbutanoyl-ACPmalonyl-[acyl-carrier-protein] C-acyltransferase (decarboxylating), encoded by g.1095.peg.1986 and g.1095.peg.1175.
- 5-methyl-3-oxo-hexanoyl-ACP + H+ + NADPH ⇌ 5-methyl-3-hydroxy-hexanoyl-ACP + NADP+ in the cytosol. 5-methyl-3-oxo-hexanoyl-ACPNADP+ oxidoreductase, encoded by g.1095.peg.1240 or g.1095.peg.2014.
- 5-methyl-3-hydroxy-hexanoyl-ACP → 5-methyl-trans-hex-2-enoyl-ACP + H2O in the cytosol. 5-methyl-3-hydroxy-hexanoyl-ACP hydro-lyase, encoded by unknown gene.
- 5-methyl-trans-hex-2-enoyl-ACP + H+ + NADH → 5-methyl-hexanoyl-ACP + NAD+ in the cytosol. 5-methyl-trans-hex-2-enoyl-ACPNAD+ oxidoreductase (A-specific), encoded by g.1095.peg.1783.
- 5-methyl-hexanoyl-ACP + H+ + Malonyl-[acyl-carrier protein] → 7-methyl-3-oxo-octanoyl-ACP + acyl carrier protein + CO2 in the cytosol. 5-methyl-hexanoyl-ACPmalonyl-[acyl-carrier-protein] C-acyltransferase (decarboxylating), encoded by g.1095.peg.1175 and g.1095.peg.1986.
- 7-methyl-3-oxo-octanoyl-ACP + H+ + NADPH ⇌ 7-methyl-3-hydroxy-octanoyl-ACP + NADP+ in the cytosol. 7-methyl-3-oxo-octanoyl-ACPNADP+ oxidoreductase, encoded by g.1095.peg.1240 or g.1095.peg.2014.
- 7-methyl-3-hydroxy-octanoyl-ACP → 7-methyl-trans-oct-2-enoyl-ACP + H2O in the cytosol. 7-methyl-3-hydroxy-octanoyl-ACP hydro-lyase, encoded by unknown gene.
- 7-methyl-trans-oct-2-enoyl-ACP + H+ + NADH → 7-methyl-octanoyl-ACP + NAD+ in the cytosol. 7-methyl-trans-oct-2-enoyl-ACPNAD+ oxidoreductase (A-specific), encoded by g.1095.peg.1783.
- 7-methyl-octanoyl-ACP + H+ + Malonyl-[acyl-carrier protein] → 9-methyl-3-oxo-decanoyl-ACP + acyl carrier protein + CO2 in the cytosol. 7-methyl-octanoyl-ACPmalonyl-[acyl-carrier-protein] C-acyltransferase (decarboxylating), encoded by g.1095.peg.1986 and g.1095.peg.1175.
- 9-methyl-3-oxo-decanoyl-ACP + H+ + NADPH ⇌ 9-methyl-3-hydroxy-decanoyl-ACP + NADP+ in the cytosol. 9-methyl-3-oxo-decanoyl-ACPNADP+ oxidoreductase, encoded by g.1095.peg.2014 or g.1095.peg.1240.
- 9-methyl-3-hydroxy-decanoyl-ACP → 9-methyl-trans-dec-2-enoyl-ACP + H2O in the cytosol. 9-methyl-3-hydroxy-decanoyl-ACP hydro-lyase, encoded by unknown gene.
- 9-methyl-trans-dec-2-enoyl-ACP + H+ + NADH → 9-methyl-decanoyl-ACP + NAD+ in the cytosol. 9-methyl-trans-dec-2-enoyl-ACPNAD+ oxidoreductase (A-specific), encoded by g.1095.peg.1783.
- 9-methyl-decanoyl-ACP + H+ + Malonyl-[acyl-carrier protein] → 11-methyl-3-oxo-dodecanoyl-ACP + acyl carrier protein + CO2 in the cytosol. 9-methyl-decanoyl-ACPmalonyl-[acyl-carrier-protein] C-acyltransferase (decarboxylating), encoded by g.1095.peg.1986 and g.1095.peg.1175.
- 11-methyl-3-oxo-dodecanoyl-ACP + H+ + NADPH ⇌ 11-methyl-3-hydroxy-dodecanoyl-ACP + NADP+ in the cytosol. 11-methyl-3-oxo-dodecanoyl-ACPNADP+ oxidoreductase, encoded by g.1095.peg.1240 or g.1095.peg.2014.
- 11-methyl-3-hydroxy-dodecanoyl-ACP → 11-methyl-trans-dodec-2-enoyl-ACP + H2O in the cytosol. 11-methyl-3-hydroxy-dodecanoyl-ACP hydro-lyase, encoded by unknown gene.
- 11-methyl-trans-dodec-2-enoyl-ACP + H+ + NADH → 11-methyl-dodecanoyl-ACP + NAD+ in the cytosol. 11-methyl-trans-dodec-2-enoyl-ACPNAD+ oxidoreductase (A-specific), encoded by g.1095.peg.1783.
- 2-methylbutanoyl-ACP,2-methylbutyryl-ACP + H+ + Malonyl-[acyl-carrier protein] → 4-methyl-3-oxo-hexanoyl-ACP + acyl carrier protein + CO2 in the cytosol. 4-methyl-3-oxo-hexanoyl-ACPmalonyl-[acyl-carrier-protein] C-acyltransferase (decarboxylating), encoded by g.1095.peg.1986 and g.1095.peg.1175.
- 4-methyl-3-oxo-hexanoyl-ACP + H+ + NADPH ⇌ 4-methyl-3-hydroxy-hexanoyl-ACP + NADP+ in the cytosol. 4-methyl-3-oxo-hexanoyl-ACPNADP+ oxidoreductase, encoded by g.1095.peg.1240 or g.1095.peg.2014.
- 4-methyl-3-hydroxy-hexanoyl-ACP → 4-methyl-trans-hex-2-enoyl-ACP + H2O in the cytosol. 4-methyl-3-hydroxy-hexanoyl-ACP hydro-lyase, encoded by unknown gene.
- 4-methyl-trans-hex-2-enoyl-ACP + H+ + NADH → 4-methyl-hexanoyl-ACP + NAD+ in the cytosol. 4-methyl-trans-hex-2-enoyl-ACPNAD+ oxidoreductase (A-specific), encoded by g.1095.peg.1783.
- 4-methyl-hexanoyl-ACP + H+ + Malonyl-[acyl-carrier protein] → 6-methyl-3-oxo-octanoyl-ACP + acyl carrier protein + CO2 in the cytosol. 4-methyl-hexanoyl-ACPmalonyl-[acyl-carrier-protein] C-acyltransferase (decarboxylating), encoded by g.1095.peg.1986 and g.1095.peg.1175.
- 6-methyl-3-oxo-octanoyl-ACP + H+ + NADPH ⇌ 6-methyl-3-hydroxy-octanoyl-ACP + NADP+ in the cytosol. 6-methyl-3-oxo-octanoyl-ACPNADP+ oxidoreductase, encoded by g.1095.peg.1240 or g.1095.peg.2014.
- 6-methyl-3-hydroxy-octanoyl-ACP → 6-methyl-trans-oct-2-enoyl-ACP + H2O in the cytosol. 6-methyl-3-hydroxy-octanoyl-ACP hydro-lyase, encoded by unknown gene.
- 6-methyl-trans-oct-2-enoyl-ACP + H+ + NADH → 6-methyl-octanoyl-ACP + NAD+ in the cytosol. 6-methyl-trans-oct-2-enoyl-ACPNAD+ oxidoreductase (A-specific), encoded by g.1095.peg.1783.
- 6-methyl-octanoyl-ACP + H+ + Malonyl-[acyl-carrier protein] → 8-methyl-3-oxo-decanoyl-ACP + acyl carrier protein + CO2 in the cytosol. 6-methyl-octanoyl-ACPmalonyl-[acyl-carrier-protein] C-acyltransferase (decarboxylating), encoded by g.1095.peg.1986 and g.1095.peg.1175.
- 8-methyl-3-oxo-decanoyl-ACP + H+ + NADPH ⇌ 8-methyl-3-hydroxy-decanoyl-ACP + NADP+ in the cytosol. 8-methyl-3-oxo-decanoyl-ACPNADP+ oxidoreductase, encoded by g.1095.peg.2014 or g.1095.peg.1240.
- 8-methyl-3-hydroxy-decanoyl-ACP → 8-methyl-trans-dec-2-enoyl-ACP + H2O in the cytosol. 8-methyl-3-hydroxy-decanoyl-ACP hydro-lyase, encoded by unknown gene.
- 8-methyl-trans-dec-2-enoyl-ACP + H+ + NADH → 8-methyl-decanoyl-ACP + NAD+ in the cytosol. 8-methyl-trans-dec-2-enoyl-ACPNAD+ oxidoreductase (A-specific), encoded by g.1095.peg.1783.
- 8-methyl-decanoyl-ACP + H+ + Malonyl-[acyl-carrier protein] → 10-methyl-3-oxo-dodecanoyl-ACP + acyl carrier protein + CO2 in the cytosol. 8-methyl-decanoyl-ACPmalonyl-[acyl-carrier-protein] C-acyltransferase (decarboxylating), encoded by g.1095.peg.1986 and g.1095.peg.1175.
- 10-methyl-3-oxo-dodecanoyl-ACP + H+ + NADPH ⇌ 10-methyl-3-hydroxy-dodecanoyl-ACP + NADP+ in the cytosol. 10-methyl-3-oxo-dodecanoyl-ACPNADP+ oxidoreductase, encoded by g.1095.peg.1240 or g.1095.peg.2014.
- 10-methyl-3-hydroxy-dodecanoyl-ACP → 10-methyl-trans-dodec-2-enoyl-ACP + H2O in the cytosol. 10-methyl-3-hydroxy-dodecanoyl-ACP hydro-lyase, encoded by unknown gene.
- 10-methyl-trans-dodec-2-enoyl-ACP + H+ + NADH → 10-methyl-dodecanoyl-ACP + NAD+ in the cytosol. 10-methyl-trans-dodec-2-enoyl-ACPNAD+ oxidoreductase (A-specific), encoded by g.1095.peg.1783.
- 4-methyl-pentanoyl-ACP + H+ + Malonyl-[acyl-carrier protein] → 6-methyl-3-oxo-heptanoyl-ACP + acyl carrier protein + CO2 in the cytosol. 4-methyl-pentanoyl-ACPmalonyl-[acyl-carrier-protein] C-acyltransferase (decarboxylating), encoded by g.1095.peg.1175 and g.1095.peg.1986.
- 6-methyl-3-oxo-heptanoyl-ACP + H+ + NADPH ⇌ 6-methyl-3-hydroxy-heptanoyl-ACP + NADP+ in the cytosol. 6-methyl-3-oxo-heptanoyl-ACPNADP+ oxidoreductase, encoded by g.1095.peg.2014 or g.1095.peg.1240.
- Butyryl-ACP (n-C4:0ACP) + H+ + Malonyl-[acyl-carrier protein] → 3-Oxohexanoyl-[acyl-carrier protein] + acyl carrier protein + CO2 in the cytosol. 3-oxoacyl-[acyl-carrier-protein] synthase (n-C6:0) (EC 2.3.1.86), encoded by g.1095.peg.1986 and g.1095.peg.1175.
- 3-Oxohexanoyl-[acyl-carrier protein] + H+ + NADPH ⇌ (R)-3-Hydroxyhexanoyl-[acyl-carrier protein] + NADP+ in the cytosol. 3-oxoacyl-[acyl-carrier-protein] reductase (n-C6:0) (EC 1.1.1.100, 2.3.1.-, 2.3.1.85), encoded by g.1095.peg.2014 or g.1095.peg.1240.
- 6-methyl-heptanoyl-ACP + H+ + Malonyl-[acyl-carrier protein] → 8-methyl-3-oxo-nonanoyl-ACP + acyl carrier protein + CO2 in the cytosol. 6-methyl-heptanoyl-ACPmalonyl-[acyl-carrier-protein] C-acyltransferase (decarboxylating), encoded by g.1095.peg.1986 and g.1095.peg.1175.
- 8-methyl-3-oxo-nonanoyl-ACP + H+ + NADPH ⇌ 8-methyl-3-hydroxy-nonanoyl-ACP + NADP+ in the cytosol. 8-methyl-3-oxo-nonanoyl-ACPNADP+ oxidoreductase, encoded by g.1095.peg.1240 or g.1095.peg.2014.
- H+ + Hexanoyl-ACP (n-C6:0ACP) + Malonyl-[acyl-carrier protein] → 3-Oxooctanoyl-[acyl-carrier protein] + acyl carrier protein + CO2 in the cytosol. 3-oxoacyl-[acyl-carrier-protein] synthase (n-C8:0) (EC 2.3.1.86), encoded by g.1095.peg.1175 and g.1095.peg.1986.
- 3-Oxooctanoyl-[acyl-carrier protein] + H+ + NADPH ⇌ (R)-3-Hydroxyoctanoyl-[acyl-carrier protein] + NADP+ in the cytosol. 3-oxoacyl-[acyl-carrier-protein] reductase (n-C8:0) (EC 1.1.1.100, 2.3.1.-, 2.3.1.85), encoded by g.1095.peg.2014 or g.1095.peg.1240.
- 8-methyl-nonanoyl-ACP + H+ + Malonyl-[acyl-carrier protein] → 10-methyl-3-oxo-undecanoyl-ACP + acyl carrier protein + CO2 in the cytosol. 8-methyl-nonanoyl-ACPmalonyl-[acyl-carrier-protein] C-acyltransferase (decarboxylating), encoded by g.1095.peg.1175 and g.1095.peg.1986.
- 10-methyl-3-oxo-undecanoyl-ACP + H+ + NADPH ⇌ 10-methyl-3-hydroxy-undecanoyl-ACP + NADP+ in the cytosol. 10-methyl-3-oxo-undecanoyl-ACPNADP+ oxidoreductase, encoded by g.1095.peg.1240 or g.1095.peg.2014.
- Acetyl-ACP + H+ + Malonyl-[acyl-carrier protein] → acyl carrier protein + Acetoacetyl-ACP + CO2 in the cytosol. beta-ketoacyl-ACP synthase (EC 2.3.1.-, 2.3.1.179, 2.3.1.180), encoded by g.1095.peg.1986 and g.1095.peg.1175.
- Acetoacetyl-ACP + H+ + NADPH ⇌ (3R)-3-Hydroxyacyl-[acyl-carrier protein] + NADP+ in the cytosol. 3-oxoacyl-[acyl-carrier-protein] reductase (n-C4:0) (EC 1.1.1.100), encoded by g.1095.peg.2014 or g.1095.peg.1240.
- 2 H+ + Malonyl-[acyl-carrier protein] + Myristoyl-ACP (n-C14:0ACP) + NADPH → R-3-hydroxypalmitoyl-[acyl-carrier protein] + acyl carrier protein + CO2 + NADP+ in the cytosol. 3-hydroxy-palmetoyl-ACP synthesis, no gene assigned.
- 10-methyl-trans-undec-2-enoyl-ACP + H+ + NADH → 10-methyl-undecanoyl-ACP + NAD+ in the cytosol. 10-methyl-trans-undec-2-enoyl-ACPNAD+ oxidoreductase (A-specific), encoded by g.1095.peg.1783.
- H+ + NADH + trans-Dodec-2-enoyl-[acyl-carrier protein] → Dodecanoyl-ACP (n-C12:0ACP) + NAD+ in the cytosol. enoyl-[acyl-carrier-protein] reductase (NADH) (n-C12:0) (EC 2.3.1.-), encoded by g.1095.peg.1783.
- H+ + NADH + trans-3-cis-5-dodecenoyl-[acyl-carrier protein] → cis-dodec-5-enoyl-[acyl-carrier protein] (n-C12:1) + NAD+ in the cytosol. enoyl-[acyl-carrier-protein] reductase (NADH) (n-C12:1) (EC 1.3.1.9), no gene assigned.
- 12-methyl-trans-tridec-2-enoyl-ACP + H+ + NADH → 12-methyl-tridecanoyl-ACP + NAD+ in the cytosol. 12-methyl-trans-tridec-2-enoyl-ACPNAD+ oxidoreductase (A-specific), encoded by g.1095.peg.1783.
- H+ + NADH + trans-Tetradec-2-enoyl-[acyl-carrier protein] → Myristoyl-ACP (n-C14:0ACP) + NAD+ in the cytosol. enoyl-[acyl-carrier-protein] reductase (NADH) (n-C14:0) (EC 2.3.1.-), encoded by g.1095.peg.1783.
- H+ + NADH + trans-3-cis-7-myristoleoyl-[acyl-carrier protein] → NAD+ + cis-tetradec-7-enoyl-[acyl-carrier protein] (n-C14:1) in the cytosol. enoyl-[acyl-carrier-protein] reductase (NADH) (n-C14:1) (EC 1.3.1.9), no gene assigned.
- 14-methyl-trans-pentadec-2-enoyl-ACP + H+ + NADH → 14-methyl-pentadecanoyl-ACP + NAD+ in the cytosol. 14-methyl-trans-pentadec-2-enoyl-ACPNAD+ oxidoreductase (A-specific), encoded by g.1095.peg.1783.
- H+ + NADH + trans-Hexadec-2-enoyl-[acyl-carrier protein] → NAD+ + Palmitoyl-ACP (n-C16:0ACP) in the cytosol. enoyl-[acyl-carrier-protein] reductase (NADH) (n-C16:0) (EC 1.3.1.9), encoded by g.1095.peg.1783.
- H+ + NADH + trans-3-cis-9-palmitoleoyl-[acyl-carrier protein] → cis-hexadec-9-enoyl-[acyl-carrier protein] (n-C16:1) + NAD+ in the cytosol. enoyl-[acyl-carrier-protein] reductase (NADH) (n-C16:1) (EC 1.3.1.9), no gene assigned.
- H+ + NADH + trans-octadec-2-enoyl-[acyl-carrier protein] → NAD+ + Octadecanoyl-ACP (n-C18:0ACP) in the cytosol. enoyl-[acyl-carrier-protein] reductase (NADH) (n-C18:0) (EC 1.3.1.9), encoded by g.1095.peg.1783.
- H+ + NADH + trans-3-cis-11-vacceoyl-[acyl-carrier protein] → NAD+ + cis-octadec-11-enoyl-[acyl-carrier protein] (n-C18:1) in the cytosol. enoyl-[acyl-carrier-protein] reductase (NADH) (n-C18:1) (EC 1.3.1.9), no gene assigned.
- But-2-enoyl-[acyl-carrier protein] + H+ + NADH → Butyryl-ACP (n-C4:0ACP) + NAD+ in the cytosol. enoyl-[acyl-carrier-protein] reductase (NADH) (n-C4:0) (EC 2.3.1.-), encoded by g.1095.peg.1783.
- 4-methyl-trans-pent-2-enoyl-ACP + H+ + NADH → 4-methyl-pentanoyl-ACP + NAD+ in the cytosol. 4-methyl-trans-pent-2-enoyl-ACPNAD+ oxidoreductase (A-specific), encoded by g.1095.peg.1783.
- H+ + NADH + trans-Hex-2-enoyl-[acyl-carrier protein] → Hexanoyl-ACP (n-C6:0ACP) + NAD+ in the cytosol. enoyl-[acyl-carrier-protein] reductase (NADH) (n-C6:0) (EC 2.3.1.-), encoded by g.1095.peg.1783.
- 6-methyl-trans-hept-2-enoyl-ACP + H+ + NADH → 6-methyl-heptanoyl-ACP + NAD+ in the cytosol. 6-methyl-trans-hept-2-enoyl-ACPNAD+ oxidoreductase (A-specific), encoded by g.1095.peg.1783.
- H+ + NADH + trans-Oct-2-enoyl-[acyl-carrier protein] → NAD+ + Octanoyl-ACP (n-C8:0ACP) in the cytosol. enoyl-[acyl-carrier-protein] reductase (NADH) (n-C8:0) (EC 2.3.1.-), encoded by g.1095.peg.1783.
- 8-methyl-trans-non-2-enoyl-ACP + H+ + NADH → 8-methyl-nonanoyl-ACP + NAD+ in the cytosol. 8-methyl-trans-non-2-enoyl-ACPNAD+ oxidoreductase (A-specific), encoded by g.1095.peg.1783.
- ATP + CoA + tetradecanoate (n-C14:0) ⇌ AMP + Diphosphate + Tetradecanoyl-CoA (n-C14:0CoA) in the cytosol. fatty-acid--CoA ligase (tetradecanoate), encoded by g.1095.peg.963.
- ATP + CoA + Hexadecanoate (n-C16:0) ⇌ AMP + Palmitoyl-CoA (n-C16:0CoA) + Diphosphate in the cytosol. fatty-acid--CoA ligase (hexadecanoate) (EC 6.2.1.3), encoded by g.1095.peg.963.
- ATP + CoA + Hexadecenoate (n-C16:1) ⇌ AMP + Hexadecenoyl-CoA (n-C16:1CoA) + Diphosphate in the cytosol. Fatty-Acid- Coenzyme A Ligase (Hexadecenoate), encoded by g.1095.peg.963.
- ATP + CoA + octadecanoate (n-C18:0) ⇌ AMP + Diphosphate + Stearoyl-CoA (n-C18:0CoA) in the cytosol. fatty-acid--CoA ligase (octadecanoate) (EC 6.2.1.3), encoded by g.1095.peg.963.
- ATP + CoA + octadecenoate (n-C18:1) ⇌ AMP + Octadecenoyl-CoA (n-C18:1CoA) + Diphosphate in the cytosol. fatty-acid--CoA ligase (octadecenoate), encoded by g.1095.peg.963.
- ATP + CoA + Fatty acid (Anteiso-C15:0) ⇌ fa4coa,Anteiso-C15:0 CoA Anteisopentadecanoyl-CoA + AMP + Diphosphate in the cytosol. fatty-acid--CoA ligase (ANTEISO15), encoded by g.1095.peg.963.
- ATP + CoA + Fatty acid (Anteiso-C17:0) ⇌ fa12coa,Anteiso-C17:0 CoA Anteisoheptadecanoyl-CoA + AMP + Diphosphate in the cytosol. fatty-acid--CoA ligase (ANTEISO17), encoded by g.1095.peg.963.
- ATP + CoA + Fatty acid (Iso-C14:0) ⇌ AMP + fa1coa,Iso-C14:0 CoA Isotetradecanoyl-CoA + Diphosphate in the cytosol. fatty-acid--CoA ligase (ISO14), encoded by g.1095.peg.963.
- ATP + CoA + Fatty acid (Iso-C15:0) ⇌ AMP + fa3coa,Iso-C15:0 CoA Isopentadecanoyl-CoA + Diphosphate in the cytosol. fatty-acid--CoA ligase (ISO15), encoded by g.1095.peg.963.
- ATP + CoA + Fatty acid (iso-C16:0) ⇌ AMP + fa6coa,Iso-C16:0 CoA Isohexadecanoyl-CoA + Diphosphate in the cytosol. fatty-acid--CoA ligase (ISO16), encoded by g.1095.peg.963.
- ATP + CoA + Fatty acid (Iso-C17:0) ⇌ AMP + fa11coa, Iso-C17:0 CoA Isoheptadecanoyl-CoA + Diphosphate in the cytosol. fatty-acid--CoA ligase (ISO17), encoded by g.1095.peg.963.

Subsystem: Fatty acid synthesis